bin_38 (hariszaf/microbetag): Pentose phosphate pathway
Organism: an organism or community that the file does not name
14 reactions and 13 genes.
The model file names no subsystems; reactions are grouped by the subsystem or pathway that their identifiers have in BiGG, VMH, KEGG or MetaCyc, so a group may be only a fragment of its pathway.

- D-Glucose 6-phosphate + NADP+ <=> 6-phospho-D-glucono-1,5-lactone + H+ + NADPH in the cytosol. Glucose 6-phosphate dehydrogenase (EC 1.1.1.363, 1.1.1.49), encoded by bin_38_peg_28.
- 6-phospho-D-glucono-1,5-lactone + H2O => 6-Phospho-D-gluconate + H+ in the cytosol. 6-phosphogluconolactonase (EC 3.1.1.31), encoded by bin_38_peg_30.
- 6-Phospho-D-gluconate => 2-Dehydro-3-deoxy-D-gluconate 6-phosphate + H2O in the cytosol. 6-phosphogluconate dehydratase (EC 4.2.1.12), encoded by bin_38_peg_31.
- 2-Dehydro-3-deoxy-D-gluconate 6-phosphate => Glyceraldehyde 3-phosphate + Pyruvate in the cytosol. 2-dehydro-3-deoxy-phosphogluconate aldolase (EC 4.1.2.14, 4.1.2.55), encoded by bin_38_peg_1496 or bin_38_peg_32.
- Glyceraldehyde 3-phosphate + Sedoheptulose 7-phosphate <=> D-Erythrose 4-phosphate + D-Fructose 6-phosphate in the cytosol. Transaldolase (EC 2.2.1.2), encoded by bin_38_peg_2879.
- D-Erythrose 4-phosphate + D-Xylulose 5-phosphate <=> D-Fructose 6-phosphate + Glyceraldehyde 3-phosphate in the cytosol. Transketolase (EC 2.2.1.1), encoded by bin_38_peg_623.
- Alpha-D-Ribose 5-phosphate + D-Xylulose 5-phosphate <=> Glyceraldehyde 3-phosphate + Sedoheptulose 7-phosphate in the cytosol. Transketolase (EC 2.2.1.1), encoded by bin_38_peg_623.
- ATP + Sedoheptulose 7-phosphate => ADP + H+ + Sedoheptulose 1,7-bisphosphate in the cytosol. Phosphofructokinase (s7p) (EC 2.7.1.11), encoded by bin_38_peg_560.
- H2O + Sedoheptulose 1,7-bisphosphate => Phosphate + Sedoheptulose 7-phosphate in the cytosol. Sedoheptulose-bisphosphatase (EC 3.1.3.11, 3.1.3.37), no gene assigned.
- 6-Phospho-D-gluconate + NADP+ => CO2 + NADPH + D-Ribulose 5-phosphate in the cytosol. Phosphogluconate dehydrogenase (EC 1.1.1.351, 1.1.1.44), encoded by bin_38_peg_2440.
- D-Ribulose 5-phosphate <=> D-Xylulose 5-phosphate in the cytosol. Ribulose 5-phosphate 3-epimerase (EC 5.1.3.1), encoded by bin_38_peg_1024.
- Alpha-D-Ribose 5-phosphate <=> D-Ribulose 5-phosphate in the cytosol. Ribose-5-phosphate isomerase (EC 5.3.1.6), encoded by bin_38_peg_1509 or bin_38_peg_581.
- D-Glucose 6-phosphate <=> Beta D glucose 6 phosphate in the cytosol. Glucose 6 phosphate isomerase (EC 5.1.3.15, 5.3.1.9), encoded by bin_38_peg_2318.
- Beta D glucose 6 phosphate + NADP+ => 6-phospho-D-glucono-1,5-lactone + H+ + NADPH in the cytosol. Beta-D-Glucose-6-phosphate NADP+ 1-oxoreductase (EC 1.1.1.363, 1.1.1.49), encoded by bin_38_peg_28.